Pathway: Cysteine and methionine metabolism - Lacticaseibacillus paracasei LOCK919
KEGG pathway lcl00270
Organism: Lacticaseibacillus paracasei LOCK919 (Prokaryotes > Bacteria > Bacilli > Lacticaseibacillus)
Derived from the reference map by orthology, which does not show that the pathway is active here.
Class: Metabolism > Amino acid metabolism

## Cysteine biosynthesis, serine => cysteine (module M00021, complete in this genome)
Step 1: L-Serine <=> O-Acetyl-L-serine. L-Serine + Acetyl-CoA <=> O-Acetyl-L-serine + CoA (R00586, EC 2.3.1.30). Catalysed by serine O-acetyltransferase: LOCK919_0569.
Step 2: O-Acetyl-L-serine + Hydrogen sulfide => L-Cysteine. O-Acetyl-L-serine + Hydrogen sulfide <=> L-Cysteine + Acetate (R00897, EC 2.5.1.47). Catalysed by cysteine synthase: LOCK919_0570.

## Methionine biosynthesis, aspartate => homoserine => methionine (module M00017, partly present)
Step 1: L-Aspartate => 4-Phospho-L-aspartate. ATP + L-Aspartate <=> ADP + 4-Phospho-L-aspartate (R00480, EC 2.7.2.4). Catalysed by aspartate kinase: LOCK919_0104, LOCK919_2331.
Step 2: 4-Phospho-L-aspartate => L-Aspartate 4-semialdehyde. L-Aspartate 4-semialdehyde + Orthophosphate + NADP+ <=> 4-Phospho-L-aspartate + NADPH + H+ (R02291, EC 1.2.1.11). Catalysed by aspartate-semialdehyde dehydrogenase: LOCK919_0106.
Step 3: L-Aspartate 4-semialdehyde <=> L-Homoserine. L-Homoserine + NAD+ <=> L-Aspartate 4-semialdehyde + NADH + H+ (R01773, EC 1.1.1.3). Catalysed by homoserine dehydrogenase: LOCK919_2330. Alternatively: L-Homoserine + NADP+ <=> L-Aspartate 4-semialdehyde + NADPH + H+ (R01775, EC 1.1.1.3). Catalysed by homoserine dehydrogenase: LOCK919_2330.
Step 4: L-Homoserine <=> O-Succinyl-L-homoserine. Reaction R01777. No gene is listed for this step.
Step 5: O-Succinyl-L-homoserine => L-Cystathionine. Reaction R03260. No gene is listed for this step.
Step 6: From the product of step 3: L-Homoserine => O-Phospho-L-homoserine. ATP + L-Homoserine <=> ADP + O-Phospho-L-homoserine (R01771, EC 2.7.1.39). Catalysed by homoserine kinase: LOCK919_2328.
Step 7: O-Phospho-L-homoserine => L-Cystathionine. Reaction R13363. No gene is listed for this step.
Step 8: L-Cystathionine => L-Homocysteine. L-Cystathionine + H2O <=> L-Homocysteine + Ammonia + Pyruvate (R01286, EC 4.4.1.13). Catalysed by cysteine-S-conjugate beta-lyase: LOCK919_0687; cysteine-S-conjugate beta-lyase: LOCK919_0322, LOCK919_1039.
Step 9: L-Homocysteine => L-Methionine. 5-Methyltetrahydropteroyltri-L-glutamate + L-Homocysteine <=> Tetrahydropteroyltri-L-glutamate + L-Methionine (R04405, EC 2.1.1.14). Catalysed by 5-methyltetrahydropteroyltriglutamate--homocysteine methyltransferase: LOCK919_0709.

## Cysteine biosynthesis, methionine => cysteine (module M00609, partly present)
Step 1: L-Methionine => S-Adenosyl-L-methionine. Orthophosphate + Diphosphate + S-Adenosyl-L-methionine <=> ATP + L-Methionine + H2O (R00177, EC 2.5.1.6). Catalysed by S-adenosylmethionine synthetase: LOCK919_0980.
Step 2: S-Adenosyl-L-methionine => S-Adenosyl-L-homocysteine. Reaction R10404. No gene is listed for this step.
Step 3: S-Adenosyl-L-homocysteine => S-Ribosyl-L-homocysteine. S-Adenosyl-L-homocysteine + H2O <=> S-Ribosyl-L-homocysteine + Adenine (R00194, EC 3.2.2.9). Catalysed by adenosylhomocysteine nucleosidase: LOCK919_1470.
Step 4: S-Ribosyl-L-homocysteine => L-Homocysteine. S-Ribosyl-L-homocysteine <=> (S)-4,5-Dihydroxypentane-2,3-dione + L-Homocysteine (R01291, EC 4.4.1.21). Catalysed by S-ribosylhomocysteine lyase: LOCK919_0869.
Step 5: L-Homocysteine => L-Cystathionine. Reaction R10305. No gene is listed for this step.
Step 6: L-Cystathionine <=> L-Cysteine. Reaction R01001. No gene is listed for this step.

## Further reactions
* 5'-Methylthioadenosine => 5-Methylthio-D-ribose. 5'-Methylthioadenosine + H2O <=> Adenine + 5-Methylthio-D-ribose (R01401, EC 3.2.2.9). Catalysed by adenosylhomocysteine nucleosidase: LOCK919_1470.
* 2-Oxobutanoate <=> (S)-2-Aminobutanoate. (S)-2-Aminobutanoate + 2-Oxoglutarate <=> 2-Oxobutanoate + L-Glutamate (R10991, EC 2.6.1.42). Catalysed by branched-chain amino acid aminotransferase: LOCK919_2205.
* (S)-2-Aminobutanoate => gamma-L-Glutamyl-L-2-aminobutyrate. ATP + L-Glutamate + (S)-2-Aminobutanoate <=> ADP + Orthophosphate + gamma-L-Glutamyl-L-2-aminobutyrate (R10993, EC 6.3.2.2). Catalysed by glutamate---cysteine ligase: LOCK919_1375.
* L-Cysteine <=> Pyruvate. L-Cysteine + H2O <=> Hydrogen sulfide + Pyruvate + Ammonia (R00782, EC 4.4.1.13). Catalysed by cysteine-S-conjugate beta-lyase: LOCK919_0687; cysteine-S-conjugate beta-lyase: LOCK919_0322, LOCK919_1039.
* 3-Sulfino-L-alanine <=> L-Alanine + Sulfur dioxide (R00863, EC 4.1.1.12). Catalysed by aspartate 4-decarboxylase: LOCK919_3003.
* Mercaptopyruvate => 3-Mercaptolactate. 3-Mercaptolactate + NAD+ <=> Mercaptopyruvate + NADH + H+ (R03104, EC 1.1.1.27). Catalysed by L-lactate dehydrogenase: LOCK919_2767, LOCK919_0725, LOCK919_2827.
* L-Cystine => Thiocysteine. L-Cystine + H2O <=> Pyruvate + Ammonia + Thiocysteine (R02408, EC 4.4.1.13). Catalysed by cysteine-S-conjugate beta-lyase: LOCK919_0687; cysteine-S-conjugate beta-lyase: LOCK919_0322, LOCK919_1039.
* L-Serine => Dehydroalanine. L-Serine <=> Dehydroalanine + H2O (R00590, EC 4.3.1.17). Catalysed by L-serine dehydratase: LOCK919_1378, LOCK919_1379.
* O-Phospho-L-serine => L-Cysteine. O-Phospho-L-serine + Hydrogen sulfide <=> L-Cysteine + Orthophosphate (R07274, EC 2.5.1.47). Catalysed by cysteine synthase: LOCK919_0570.
* L-Methionine S-oxide => L-Methionine. L-Methionine + Thioredoxin disulfide + H2O <=> L-Methionine S-oxide + Thioredoxin (R02025, EC 1.8.4.14). Catalysed by L-methionine (R)-S-oxide reductase: LOCK919_1423.

## Modules complete in this genome
* Cysteine biosynthesis, serine => cysteine (M00021)
